One subsystem of Escherichia fergusonii ATCC 35469 (cgj-tang/MAMBO_MCMC_run), a genome-scale metabolic model of Escherichia fergusonii ATCC 35469: 5 reactions and 3 genes.
The model file names no subsystems; reactions are grouped by the subsystem or pathway that their identifiers have in BiGG, VMH, KEGG or MetaCyc, so a group may be only a fragment of its pathway.

reaction | equation | compartment | EC | gene rule | PMID
5-Hydroxy-L-tryptophan decarboxy-lyase | 5-hydroxy-L-tryptophan + H+ => CO2 + serotonin(1+) | cytosol | 4.1.1.28 | g.2499.peg.2178 | -
5-Hydroxykynurenamine decarboxy-lyase | 5-hydroxykynurenine + H+ => 5-Hydroxykynurenamine + CO2 | cytosol | 4.1.1.28 | g.2499.peg.2178 | -
(1S,2R)-1-C-(indol-3-yl)glycerol 3-phosphate | C-(3-Indolyl)-glycerol 3-phosphate <=> Glyceraldehyde 3-phosphate + Indole | cytosol | 4.2.1.20 | 585054.5.peg.1640 and 585054.5.peg.1641 | -
Tryptophan synthase (indole), reversible | Indole + L-serine <=> H2O + L-tryptophan | cytosol | 4.2.1.20 | 585054.5.peg.1640 and 585054.5.peg.1641 | -
L-Tryptophan decarboxy-lyase | H+ + L-tryptophan => CO2 + tryptaminium | cytosol | 4.1.1.28 | g.2499.peg.2178 | -

Genes: g.2499.peg.2178, 585054.5.peg.1640, 585054.5.peg.1641

Subsystem: Tryptophan metabolism